Pathway: Lipoic acid metabolism - Pseudoalteromonas sp. APM04
KEGG pathway psad00785
Organism: Pseudoalteromonas sp. APM04 (Prokaryotes > Bacteria > other Gammaproteobacteria > Pseudoalteromonas)
The steps and any description are KEGG's general ones. This genome's genes are matched to them by orthology.
Only part of this genome's gene assignments is listed here.
Class: Metabolism > Metabolism of cofactors and vitamins

Glycine cleavage system (module M00621, partly present)
Step 1: Glycine + Lipoylprotein => [Protein]-S8-aminomethyldihydrolipoyllysine + CO2. Reaction R03425.
Step 2: [Protein]-S8-aminomethyldihydrolipoyllysine + Tetrahydrofolate <=> Dihydrolipoylprotein + 5,10-Methylenetetrahydrofolate + Ammonia (R04125, EC 2.1.2.10). Catalysed by glycine cleavage system T protein (aminomethyltransferase): gcvT (MTP24_03045).
Step 3: Dihydrolipoylprotein <=> Lipoylprotein. Dihydrolipoylprotein + NAD+ <=> Lipoylprotein + NADH + H+ (R03815, EC 1.8.1.4). Catalysed by dihydrolipoyl dehydrogenase: lpdA (MTP24_13845).
Step 4: From the substrate of step 2: Glycine + Tetrahydrofolate => Ammonia + 5,10-Methylenetetrahydrofolate. Glycine + Tetrahydrofolate + NAD+ <=> 5,10-Methylenetetrahydrofolate + Ammonia + CO2 + NADH + H+ (R01221, EC 1.4.1.27). Catalysed by dihydrolipoyl dehydrogenase: lpdA; glycine cleavage system T protein (aminomethyltransferase): gcvT; glycine cleavage system H protein: gcvH (MTP24_03050).

Further reactions
- Pyruvate + Thiamin diphosphate => 2-(alpha-Hydroxyethyl)thiamine diphosphate. Pyruvate + Thiamin diphosphate <=> 2-(alpha-Hydroxyethyl)thiamine diphosphate + CO2 (R00014, EC 1.2.4.1). Catalysed by pyruvate dehydrogenase E1 component: aceE (MTP24_13855).
- 2-(alpha-Hydroxyethyl)thiamine diphosphate + Enzyme N6-(lipoyl)lysine <=> [Dihydrolipoyllysine-residue acetyltransferase] S-acetyldihydrolipoyllysine + Thiamin diphosphate (R03270, EC 1.2.4.1). Catalysed by pyruvate dehydrogenase E1 component: aceE.
- Enzyme N6-(dihydrolipoyl)lysine <=> Enzyme N6-(lipoyl)lysine. Enzyme N6-(dihydrolipoyl)lysine + NAD+ <=> Enzyme N6-(lipoyl)lysine + NADH + H+ (R07618, EC 1.8.1.4). Catalysed by dihydrolipoyl dehydrogenase: lpdA.
